Methanobacterium_formicicum_DSM_3637 (FreilichLab/Supplementary_methanogenesis): Lysine biosynthesis
Organism: Methanobacterium formicicum DSM 3637
7 reactions and 5 genes.
The model file names no subsystems; reactions are grouped by the subsystem or pathway that their identifiers have in BiGG, VMH, KEGG or MetaCyc, so a group may be only a fragment of its pathway.

1. Reaction Added from: gene association: original name:L-aspartate-4-semialdehyde hydro-lyase [adding pyruvate and cyclizing; (2S,4S)-4-hydroxy-2,3,4,5-tetrahydrodipicolinate-forming] added from:Richards2016 - Genome-scale metabolic reconstruction of Methanococcus maripaludis (iMR539) (rxn40037), EC 4.3.3.7
   L-Aspartate4-semialdehyde + Pyruvate ⇌ H+ + (2S,4S)-4-Hydroxy-2,3,4,5-tetrahydrodipicolinate + H2O  (cytosol)

2. 2,3,4,5-Tetrahydrodipicolinate:NADP+ oxidoreductase (rxn02929_c0), EC 1.3.1.26
   NADPH + H+ + Dihydrodipicolinate → tetrahydrodipicolinate + NADP  (cytosol)
   Genes: MMP0923

3. Acetyl-CoA:L-2,3,4,5-tetrahydrodipicolinate N2-acetyltransferase (rxn03030_c0), EC 2.3.1.89
   Acetyl-CoA + tetrahydrodipicolinate + H2O → CoA + L-2-Acetamido-6-oxopimelate  (cytosol)
   Genes: MMP0350

4. Acetyl-L,L-diaminopimelate aminotransferase (rxn03086_c0), EC 2.6.1.-
   L-2-Acetamido-6-oxopimelate + L-Glutamate → N-acetyl-LL-2,6-diaminopimelate + 2-Oxoglutarate  (cytosol)
   Genes: MMP1072

5. N6-Acetyl-LL-2,6-diaminoheptanedioate amidohydrolase (rxn01972_c0), EC 3.5.1.47
   N-acetyl-LL-2,6-diaminopimelate + H2O → Acetate + LL-2,6-Diaminopimelate  (cytosol)

6. LL-2,6-Diaminoheptanedioate 2-epimerase (rxn01974_c0), EC 5.1.1.7
   LL-2,6-Diaminopimelate ⇌ meso-2,6-Diaminopimelate  (cytosol)
   Genes: MMP0917

7. meso-2,6-Diaminoheptanedioate carboxy-lyase (rxn00313_c0), EC 4.1.1.20
   H+ + meso-2,6-Diaminopimelate → L-Lysine + CO2  (cytosol)
   Genes: MMP1200

Genes: MMP0917, MMP0923, MMP1200, MMP1072, MMP0350